A KEGG organism pathway
Organism: Polynucleobacter sp. TUM22923 (Prokaryotes > Bacteria > Betaproteobacteria > Polynucleobacter)
The steps and any description are KEGG's general ones. This genome's genes are matched to them by orthology.
Only part of this genome's gene assignments is listed here.

[Reaction sequence 1]
(1) Oxaloacetate => Phosphoenolpyruvate. GTP + Oxaloacetate <=> GDP + Phosphoenolpyruvate + CO2 (R00431, EC 4.1.1.32). Catalysed by phosphoenolpyruvate carboxykinase (GTP): pckG (TUM22923_18450). Alternatively: ITP + Oxaloacetate <=> IDP + Phosphoenolpyruvate + CO2 (R00726, EC 4.1.1.32). Catalysed by phosphoenolpyruvate carboxykinase (GTP): pckG.
(2) Phosphoenolpyruvate <=> 2-Phospho-D-glycerate. 2-Phospho-D-glycerate <=> Phosphoenolpyruvate + H2O (R00658, EC 4.2.1.11). Catalysed by enolase 1/2/3: eno (TUM22923_08280).
(3) 2-Phospho-D-glycerate <=> 3-Phospho-D-glycerate (R01518, EC 5.4.2.11). Catalysed by 2,3-bisphosphoglycerate-dependent phosphoglycerate mutase: gpmA (TUM22923_16890); 2,3-bisphosphoglycerate-dependent phosphoglycerate mutase: gpmB (TUM22923_17790).
(4) 3-Phospho-D-glycerate <=> 3-Phospho-D-glyceroyl phosphate. ATP + 3-Phospho-D-glycerate <=> ADP + 3-Phospho-D-glyceroyl phosphate (R01512, EC 2.7.2.3). Catalysed by phosphoglycerate kinase: pgk (TUM22923_15470).
(5) 3-Phospho-D-glyceroyl phosphate <=> D-Glyceraldehyde 3-phosphate. D-Glyceraldehyde 3-phosphate + Orthophosphate + NAD+ <=> 3-Phospho-D-glyceroyl phosphate + NADH + H+ (R01061, EC 1.2.1.12). Catalysed by glyceraldehyde 3-phosphate dehydrogenase (phosphorylating): gap (TUM22923_02240).
(6) D-Glyceraldehyde 3-phosphate <=> Glycerone phosphate (R01015, EC 5.3.1.1). Catalysed by triosephosphate isomerase (TIM): tpiA (TUM22923_06330).
(7) Glycerone phosphate + D-Glyceraldehyde 3-phosphate <=> D-Fructose 1,6-bisphosphate. D-Fructose 1,6-bisphosphate <=> Glycerone phosphate + D-Glyceraldehyde 3-phosphate (R01068, EC 4.1.2.13). Catalysed by fructose-bisphosphate aldolase, class II: cbbA (TUM22923_15450).
(8) D-Fructose 1,6-bisphosphate => D-Fructose 6-phosphate. D-Fructose 1,6-bisphosphate + H2O <=> D-Fructose 6-phosphate + Orthophosphate (R00762, EC 3.1.3.11). Catalysed by fructose-1,6-bisphosphatase I: fbp (TUM22923_04490).

[Reaction sequence 2]
(1) Pyruvate + Thiamin diphosphate => 2-(alpha-Hydroxyethyl)thiamine diphosphate. Pyruvate + Thiamin diphosphate <=> 2-(alpha-Hydroxyethyl)thiamine diphosphate + CO2 (R00014, EC 1.2.4.1). Catalysed by pyruvate dehydrogenase E1 component: pdhA (TUM22923_09230).
(2) 2-(alpha-Hydroxyethyl)thiamine diphosphate + Enzyme N6-(lipoyl)lysine <=> [Dihydrolipoyllysine-residue acetyltransferase] S-acetyldihydrolipoyllysine + Thiamin diphosphate (R03270, EC 1.2.4.1). Catalysed by pyruvate dehydrogenase E1 component: pdhA.
(3) [Dihydrolipoyllysine-residue acetyltransferase] S-acetyldihydrolipoyllysine <=> Acetyl-CoA + Enzyme N6-(dihydrolipoyl)lysine. Acetyl-CoA + Enzyme N6-(dihydrolipoyl)lysine <=> CoA + [Dihydrolipoyllysine-residue acetyltransferase] S-acetyldihydrolipoyllysine (R02569, EC 2.3.1.12). Catalysed by pyruvate dehydrogenase E2 component (dihydrolipoyllysine-residue acetyltransferase): pdhB (TUM22923_09220).
Alternative to steps 1-3: Pyruvate => Acetyl-CoA. Pyruvate + CoA + NAD+ <=> Acetyl-CoA + CO2 + NADH + H+ (R00209, EC 1.2.1.104). Catalysed by pyruvate dehydrogenase E1 component: pdhA; dihydrolipoyl dehydrogenase: odhL (TUM22923_07410), lpdA (TUM22923_09210); pyruvate dehydrogenase E2 component (dihydrolipoyllysine-residue acetyltransferase): pdhB.
(4) Enzyme N6-(dihydrolipoyl)lysine <=> Enzyme N6-(lipoyl)lysine. Enzyme N6-(dihydrolipoyl)lysine + NAD+ <=> Enzyme N6-(lipoyl)lysine + NADH + H+ (R07618, EC 1.8.1.4). Catalysed by dihydrolipoyl dehydrogenase: odhL, lpdA.

[Reaction sequence 3 (genes listed for only part of it)]
(1) alpha-D-Glucose => alpha-D-Glucose 6-phosphate. Reaction R01786 or R02189 or R09085.
(2) alpha-D-Glucose 6-phosphate <=> D-Fructose 6-phosphate (R13199, EC 5.3.1.9). Catalysed by glucose-6-phosphate isomerase: pgi (TUM22923_05930).
(3) D-Fructose 6-phosphate => D-Fructose 1,6-bisphosphate. Reaction R00756 or R05805.
(4) D-Fructose 1,6-bisphosphate <=> Glycerone phosphate + D-Glyceraldehyde 3-phosphate. Reaction R01068 (cbbA), as in step 7 of reaction sequence 1.
(5) Glycerone phosphate <=> D-Glyceraldehyde 3-phosphate. Reaction R01015 (tpiA), as in step 6 of reaction sequence 1.
(6) D-Glyceraldehyde 3-phosphate <=> 3-Phospho-D-glyceroyl phosphate. Reaction R01061 (gap), as in step 5 of reaction sequence 1.
(7) 3-Phospho-D-glyceroyl phosphate <=> 3-Phospho-D-glycerate. Reaction R01512 (pgk), as in step 4 of reaction sequence 1.
(8) 3-Phospho-D-glycerate <=> 2-Phospho-D-glycerate. Reaction R01518 (gpmA, gpmB), as in step 3 of reaction sequence 1.
(9) 2-Phospho-D-glycerate <=> Phosphoenolpyruvate. Reaction R00658 (eno), as in step 2 of reaction sequence 1.
(10) Phosphoenolpyruvate => Pyruvate. ATP + Pyruvate <=> ADP + Phosphoenolpyruvate (R00200, EC 2.7.1.40). Catalysed by pyruvate kinase: TUM22923_09550.

[Further reactions]
alpha-D-Glucose 6-phosphate <=> beta-D-Glucose 6-phosphate (R02739, EC 5.3.1.9). Catalysed by glucose-6-phosphate isomerase: pgi.
alpha-D-Glucose 6-phosphate <=> beta-D-Fructose 6-phosphate (R02740, EC 5.3.1.9). Catalysed by glucose-6-phosphate isomerase: pgi.
Acetate => Acetyl-CoA. ATP + Acetate + CoA <=> AMP + Diphosphate + Acetyl-CoA (R00235, EC 6.2.1.1). Catalysed by acetyl-CoA synthetase: acsA (TUM22923_05710).
D-Glucose 1-phosphate <=> alpha-D-Glucose 6-phosphate (R00959, EC 5.4.2.2). Catalysed by phosphomannomutase / phosphoglucomutase: pgm (TUM22923_05920).

Name of this pathway: Glycolysis / Gluconeogenesis - Polynucleobacter sp. TUM22923
KEGG pathway polt00010
Class: Metabolism > Carbohydrate metabolism

[Modules complete in this genome]
Glycolysis, core module involving three-carbon compounds (M00002)
Gluconeogenesis, oxaloacetate => fructose-6P (M00003)
Pyruvate oxidation, pyruvate => acetyl-CoA (M00307)
